Exchange and demand reactions in Erysipelothrix rhusiopathiae SY1027
Subsystem of communityA_1313290_3_modelXA_525362_3_model (LuisSoares/MMinte), a genome-scale metabolic model of Erysipelothrix rhusiopathiae SY1027. It holds 108 reactions.

Boundary reactions, compartment u, both ways: Cys-Gly; H+; Folate; Ca2+; L-alanylglycine; Phosphate; Sulfate; L-Methionine; Ala-Leu; L-Glutamine; GLUM; D-Alanine; ala-L-asp-L; L-Tryptophan; L-Leucine; Maltose; L-Histidine; Salicin; chromate; gly-pro-L; N-Acetyl-D-glucosamine; NH3; Sorbitol; Dulcose; D-Fructose; Uracil; Gly-Gln; L-Valine; Mg; L-Lysine; TRHL; Cd2+; Galactose; Heme; L-Methionine S-oxide; PAN; Riboflavin; D-Mannitol; L-Proline; BET; ARSENOBETAINE; gly-glu-L; D-Mannose; L-methionine R-oxide; ala-L-Thr-L; Cl-; Glycine; L-Tyrosine; Na+; 5-Methylthio-D-ribose; Thiamin; L-Phenylalanine; glycogen(n-1); gly-asn-L; Sucrose; Ornithine; L-Threonine; Amylotriose; XAN; L-Arginine; gly-asp-L; Nitrite; D-Methionine; CO2; L-Serine; Ursin; Fe2+; Thyminose; Butyro-betaine; Co2+; Ala-Gln; Glycerol; L-Arabinose; H2S; Zn2+; D-Ribose; D-Serine; Gly-Cys; Gly-Met; ala-L-glu-L; L-Isoleucine; Thiamine phosphate; L-Glutamate; Gly-Leu; BIOT; Ferrichrome; O2; Pb; H2O; 4-5-dihydroxy-2-3-pentanedione; Mn2+; Gly-Tyr; Gly-Phe; met-L-ala-L; Maltohexaose; HYXN; Hg2+; K+; D-Glucose; Biomass; crotonobetaine; Cu2+; Formate; Ala-His; Glycerol-3-phosphate; Niacin; fe3; CELB.